Pathway: Sulfur cycle - Pasteurellaceae bacterium NI1060
KEGG pathway pban01320
Organism: Pasteurellaceae bacterium NI1060 (Prokaryotes > Bacteria > other Gammaproteobacteria > unclassified Pasteurellaceae)
Projected from a reference pathway through KEGG orthologs, so not all of it need apply to this organism.
Only part of this genome's gene assignments is listed here.
Class: Pathway map

Sulfur is one of the six most common chemical elements CHNOPS that constitute living organisms. This map shows a biogeochemical cycle of sulfur compounds and how different microorganisms are responsible for chemical transformations under different environments including atmospheric, hydrospheric and lithospheric environments. Details of chemical reactions and responsible enzymes are shown in map00920 for Sulfur metabolism. Here chemical transformations are represented by KEGG modules, including sulfur reduction from elemental sulfur to hydrogen sulfide by sulfur-reducing bacteria and archaea, sulfide oxidation from hydrogen sulfide to elemental sulfur by sulfur-oxidizing phototrophs, sulfur oxidataion from thiosulfate to sulfate by sulfur-oxidizing chemotrophs, dissimilatory sulfate reduction by sulfate-reducing bacteria and archaea, and assimilatory sulfate reduction by both prokaryotes and eukaryotes excluding animals.

Reactions
- Hydrogen sulfide => L-Cysteine. O-Acetyl-L-serine + Hydrogen sulfide <=> L-Cysteine + Acetate (R00897, EC 2.5.1.47). Catalysed by cysteine synthase: AC062_0719.

Modules complete in this genome
- Cysteine biosynthesis, serine => cysteine (M00021)
